Transport, extracellular in an organism or community that the file does not name
Subsystem of bin42.fa_assembly.RAST.mdl (vicru93/Community-scale-metabolic-modelling-in-AD), a genome-scale metabolic model of an organism or community that the file does not name. It holds 11 reactions and 9 genes.
The model file names no subsystems; reactions are grouped by the subsystem or pathway that their identifiers have in BiGG, VMH, KEGG or MetaCyc, so a group may be only a fragment of its pathway.

reaction | equation | compartment | EC | gene rule | PMID
rxn05595_c0: potassium irreversible transport via proton symporter | H+ [extracellular space] + K+ [extracellular space] <=> H+ [cytosol] + K+ [cytosol] | several | 2.A.37.-.- | bin42.fa_assembly.RAST.CDS.601 and bin42.fa_assembly.RAST.CDS.601_mRNA | -
rxn05211_c0: Transport of citrate, extracellular | H+ [extracellular space] + Citrate [extracellular space] <=> H+ [cytosol] + Citrate [cytosol] | several | 2.A.1.6.- | bin42.fa_assembly.RAST.CDS.897 and bin42.fa_assembly.RAST.CDS.897_mRNA | -
rxn05313_c0: phosphate transport in/out via three Na+ symporter | Phosphate [extracellular space] + 3 Na+ [extracellular space] => Phosphate [cytosol] + 3 Na+ [cytosol] | several | 2.A.58.-.- | bin42.fa_assembly.RAST.CDS.391 and bin42.fa_assembly.RAST.CDS.391_mRNA | -
rxn05297_c0: GLUt2 | L-Glutamate [extracellular space] + H+ [extracellular space] <=> L-Glutamate [cytosol] + H+ [cytosol] | several | - | bin42.fa_assembly.RAST.CDS.87 | -
rxn05605_c0: Maltose permease MAL31 | H+ [extracellular space] + L-Malate [extracellular space] <=> H+ [cytosol] + L-Malate [cytosol] | several | 2.A.56.-.- | bin42.fa_assembly.RAST.CDS.897 and bin42.fa_assembly.RAST.CDS.897_mRNA | -
rxn08661_c0: glycine transport in via sodium symport (periplasm) | Glycine [extracellular space] + Na+ [extracellular space] <=> Glycine [cytosol] + Na+ [cytosol] | several | - | bin42.fa_assembly.RAST.CDS.745 and bin42.fa_assembly.RAST.CDS.745_mRNA | -
rxn05488_c0: acetate reversible transport via proton symport | Acetate [extracellular space] + H+ [extracellular space] <=> Acetate [cytosol] + H+ [cytosol] | several | 2.A.1.13.- | - | -
rxn05468_c0: O2 transport via diffusion | O2 [extracellular space] => O2 [cytosol] | several | - | - | -
rxn08689_c0: h2s transport (periplasm) | H2S [cytosol] <=> H2S [extracellular space] | several | - | - | -
rxn05514_c0: calcium transport in/out via proton antiporter | Ca2+ [extracellular space] + H+ [cytosol] => Ca2+ [cytosol] + H+ [extracellular space] | several | 2.A.19.-.- | - | -
rxn13360_c0: NADP transporter | NADP [extracellular space] => NADP [cytosol] | several | - | - | -